One subsystem of KBase model GCF_000300235.2, a genome-scale metabolic model of Thalassospira xiamenensis M-5 = DSM 17429: 6 reactions and 15 genes.
The model file names no subsystems; reactions are grouped by the subsystem or pathway that their identifiers have in BiGG, VMH, KEGG or MetaCyc, so a group may be only a fragment of its pathway.

reaction | equation | compartment | EC | gene rule | PMID
gamma-L-Glutamyl-L-cysteine:glycine ligase (ADP-forming) | ATP + Glycine + gamma-Glutamylcysteine => ADP + Phosphate + GSH + H+ | cytosol | 6.3.2.3 | gshB [TH3_RS20420] | -
Glutathione:hydrogen-peroxide oxidoreductase | H2O2 + 2 GSH => 2 H2O + Oxidized glutathione | cytosol | 1.11.1.9 | TH3_RS10345 | -
glutathione:NADP+ oxidoreductase | NADP + 2 GSH <=> NADPH + H+ + Oxidized glutathione | cytosol | 1.6.4.2, 1.8.1.7 | gor [TH3_RS03395] | -
glutathione gamma-glutamylaminopeptidase | H2O + GSH <=> L-Glutamate + Cys-Gly | cytosol | 2.3.2.2, 3.4.19.13 | TH3_RS11485 and TH3_RS03090 and TH3_RS19630 and ggt [TH3_RS08965] and TH3_RS12110 and TH3_RS16130 | -
L-Glutamate:L-cysteine gamma-ligase (ADP-forming) | ATP + L-Glutamate + L-Cysteine => ADP + Phosphate + H+ + gamma-Glutamylcysteine | cytosol | 6.3.2.2 | TH3_RS03205 | -
L-cysteinylglycine dipeptidase | H2O + Cys-Gly <=> Glycine + L-Cysteine | cytosol | 3.4.11.1, 3.4.11.2, 3.4.11.23 | (map [TH3_RS01155] and map [TH3_RS15125]) or TH3_RS06375 or pepN [TH3_RS11595] or TH3_RS08540 or TH3_RS18915 | -

Subsystem: Glutathione metabolism